Pathway: Sulfur relay system - Staphylococcus aureus subsp. aureus 55/2053
KEGG pathway saua04122
Organism: Staphylococcus aureus subsp. aureus 55/2053 (Prokaryotes > Bacteria > Bacilli > Staphylococcus)
Derived from the reference map by orthology, which does not show that the pathway is active here.
Class: Genetic Information Processing > Folding, sorting and degradation

Interactions and regulation (reference wiring, genes placed by orthology):
* Key: -> activation, -| inhibition, => induced expression, =| repressed expression, --- binding, -+- dissociation, ..> indirect effect, -/- lost interaction, ... state change.
* SAAG_00097 [moaD] --- SAAG_00103 [moeB]
* SAAG_00097 [moaD] -> SAAG_00098 [MOCS2B]
* SAAG_01536 [iscS]/SAAG_01619 [iscS] -> SAAG_00103 [moeB]

Genes:
* SAAG_01536: aminotransferase [K04487; EC 2.8.1.7]
* SAAG_01619: aminotransferase [K04487; EC 2.8.1.7]
* SAAG_01535: tRNA-specific 2-thiouridylase mnmA [K00566; EC 2.8.1.13]
* SAAG_00098: molybdopterin-converting factor subunit 2 protein [K03635; EC 2.8.1.12]
* SAAG_00095: molybdenum cofactor biosynthesis protein [K03639; EC 4.1.99.22]
* SAAG_00097: molybdopterin-converting factor [K03636]
* SAAG_00103: UBA/THIF-type NAD/FAD binding protein [K21029; EC 2.7.7.80]
* SAAG_00101: molybdenum cofactor biosynthesis protein [K03637; EC 4.6.1.17]
